Chloroalkane and chloroalkene degradation in Erwinia amylovora (strain CFBP1430)
Subsystem of Path2Models BMID000000140828, a genome-scale metabolic model of Erwinia amylovora (strain CFBP1430). It holds 5 reactions and 4 genes.
The model assigns no subsystems; reactions are grouped by the KEGG pathway of their KEGG reaction, so a group may be only a fragment of its pathway. Arrows are two-way because the pipeline did not curate directions.

reaction | equation | compartment | EC | gene rule | PMID
MNXR15972_i: trans-3-Chloro-2-propene-1-ol:NAD+ oxidoreductase | H(+) + NADH(2-) + trans-3-Chloroallyl aldehyde <-> 3-chloroprop-2-en-1-ol + NAD(+) | intracellular | 1.1.1.1 | EAMY_1054 or EAMY_1942 or EAMY_2294 | -
MNXR15973_i: cis-3-chloro-2-propene-1-ol:NAD+ oxidoreductase | H(+) + NADH(2-) + cis-3-Chloroallyl aldehyde <-> cis-3-chloroprop-2-en-1-ol + NAD(+) | intracellular | 1.1.1.1 | EAMY_1054 or EAMY_1942 or EAMY_2294 | -
MNXR16009_i: Chloroacetaldehyde:NAD+ oxidoreductase | 2 H(+) + NADH(2-) + chloroacetate <-> chloroacetaldehyde + H2O + NAD(+) | intracellular | 1.2.1.-, 1.2.1.3 | EAMY_2114 | -
MNXR15975_i: R05237 | H2O + trans-3-Chloroallyl aldehyde <-> 2 H(+) + 3-chloroacrylate | intracellular | 1.2.1.3 | EAMY_2114 | -
MNXR59811_i: R05238 | H2O + cis-3-Chloroallyl aldehyde <-> 2 H(+) + cis-3-Chloroacrylic acid | intracellular | 1.2.1.3 | EAMY_2114 | -